# Cardiolipin Biosynthesis CL(12:0/i-17:0/20:0/a-21:0) (PW270626)

Organism: Mus musculus
Category: Metabolic
Propagated by homology from PW196131

## Summary
Cardiolipin (CL) is an important component of the inner mitochondrial membrane where it constitutes about 20% of the total lipid composition. It is essential for the optimal function of numerous enzymes that are involved in mitochondrial energy metabolism (Wikipedia). Cardiolipin biosynthesis occurs mainly in the mitochondria, but there also exists an alternative synthesis route for CDP-diacylglycerol that takes place in the endoplasmic reticulum. This second route may supplement this pathway. All membrane-localized enzymes are coloured dark green in the image. First, dihydroxyacetone phosphate (or glycerone phosphate) from glycolysis is used by the cytosolic enzyme glycerol-3-phosphate dehydrogenase [NAD(+)] to synthesize sn-glycerol 3-phosphate. Second, the mitochondrial outer membrane enzyme glycerol-3-phosphate acyltransferase esterifies an acyl-group to the sn-1 position of sn-glycerol 3-phosphate to form 1-acyl-sn-glycerol 3-phosphate (lysophosphatidic acid or LPA). Third, the enzyme 1-acyl-sn-glycerol-3-phosphate acyltransferase converts LPA into phosphatidic acid (PA or 1,2-diacyl-sn-glycerol 3-phosphate) by esterifying an acyl-group to the sn-2 position of the glycerol backbone. PA is then transferred to the inner mitochondrial membrane to continue cardiolipin synthesis. Fourth, magnesium-dependent phosphatidate cytidylyltransferase catalyzes the conversion of PA into CDP-diacylglycerol. Fifth, CDP-diacylglycerol--glycerol-3-phosphate 3-phosphatidyltransferase synthesizes phosphatidylglycerophosphate (PGP). Sixth, phosphatidylglycerophosphatase and protein-tyrosine phosphatase dephosphorylates PGP to form phosphatidylglycerol (PG). Last, cardiolipin synthase catalyzes the synthesis of cardiolipin by transferring a phosphatidyl group from a second CDP-diacylglycerol to PG. It requires a divalent metal cation cofactor.

## Reactions among these elements
1. Dihydroxyacetone phosphate + NADH => Glycerol 3-phosphate + NAD; catalysed by Glycerol-3-phosphate dehydrogenase [NAD(+)], cytoplasmic (Gpd1)
2. Lauroyl-CoA + Glycerol 3-phosphate => Coenzyme A + LysoPA(12:0/0:0); catalysed by Glycerol-3-phosphate acyltransferase (Gpam), glycerol-3-phosphate acyltransferase

## Proteins
Glycerol-3-phosphate dehydrogenase [NAD(+)], cytoplasmic (Gpd1, P13707); Glycerol-3-phosphate dehydrogenase [NAD(+)], cytoplasmic (Gpd1, Q5DTS5); 1-Acyl-sn-glycerol-3-phosphate acyltransferase epsilon (Agpat5, Q9D1E8); 1-acyl-sn-glycerol-3-phosphate acyltransferase epsilon (Agpat5, Q8CGN6); Phosphatidate cytidylyltransferase 2 (Cds2, Q99L43); Phosphatidate cytidylyltransferase 2 (Cds2, Q6NSU1); CDP-diacylglycerol--glycerol-3-phosphate 3-phosphatidyltransferase, mitochondrial (Pgs1, Q8BHF7); CDP-diacylglycerol--glycerol-3-phosphate 3-phosphatidyltransferase, mitochondrial (Pgs1, Q8R4R7); Phosphatidylglycerophosphatase and protein-tyrosine phosphatase 1 (Ptpmt1, Q66GT5); Phosphatidylglycerophosphatase and protein-tyrosine phosphatase 1 (Ptpmt1, Q9D622); Glycerol-3-phosphate acyltransferase

## Genes in the diagram
Gpam

## Metabolites
Coenzyme A; Cytidine monophosphate; Cytidine triphosphate; Dihydroxyacetone phosphate; Glycerol 3-phosphate; Hydrogen Ion; Isoheptadecanoyl-CoA; Lauroyl-CoA; LysoPA(12:0/0:0); NAD; NADH; PG(16:0/16:0); Phosphate; Pyrophosphate; Water